One subsystem of SRR9205717.asm1 (Gibbons-Lab/2021_microbiome_course_data), a genome-scale metabolic model of an organism or community that the file does not name: 6 reactions and 6 genes.
The model file names no subsystems; reactions are grouped by the subsystem or pathway that their identifiers have in BiGG, VMH, KEGG or MetaCyc, so a group may be only a fragment of its pathway.

- H2O + Se-Adenosylselenohomocysteine -> Adenosine + Selenohomocysteine in the cytosol. Se-Adenosylselenohomocysteine hydrolase (EC 3.3.1.1), encoded by k141_8_405.
- H2O + Se-Adenosylselenohomocysteine <-> Adenosine + Selenohomocysteine in the cytosol. Se-Adenosylselenohomocysteine hydrolase (EC 3.3.1.1), encoded by k141_8_405.
- ATP + H+ + Selenate -> Adenylylselenate + Diphosphate in the cytosol. Selenate adenylyltransferase (EC 2.7.7.4), encoded by k141_23_73 or (k141_23_74 and k141_23_75).
- Adenylylselenate + ATP -> 3'-Phosphoadenylylselenate + ADP + H+ in the cytosol. Adenylyl-selenate kinase (EC 2.7.1.25), encoded by k141_23_73 or (k141_23_74 and k141_23_75).
- O-Acetyl-L-serine + Selenide -> Acetate + Selenocysteine in the cytosol. O3-Acetyl-L-serine acetate-lyase (adding hydrogen sulfide), cytosol (EC 2.5.1.47), encoded by k141_8_120.
- NADPH + Selenocysteine -> L-Alanine + NADP+ + Selenide in the cytosol. Selenocysteine lyase (nadph), encoded by k141_65_71.

Subsystem: Selenoamino acid metabolism